Cardiolipin Biosynthesis CL(a-13:0/i-17:0/i-13:0/a-21:0) (SMP0046998, PW047904)

Organism: Homo sapiens
Category: Disease

Summary:
Cardiolipin (CL) is an important component of the inner mitochondrial membrane where it constitutes about 20% of the total lipid composition. It is essential for the optimal function of numerous enzymes that are involved in mitochondrial energy metabolism. (Wikipedia) Cardiolipin biosynthesis occurs mainly in the mitochondria, but there also exists an alternative synthesis route for CDP-diacylglycerol that takes place in the endoplasmic reticulum. This second route may supplement this pathway. All membrane-localized enzymes are coloured dark green in the image. First, dihydroxyacetone phosphate (or glycerone phosphate) from glycolysis is used by the cytosolic enzyme glycerol-3-phosphate dehydrogenase [NAD(+)] to synthesize sn-glycerol 3-phosphate. Second, the mitochondrial outer membrane enzyme glycerol-3-phosphate acyltransferase esterifies an acyl-group to the sn-1 position of sn-glycerol 3-phosphate to form 1-acyl-sn-glycerol 3-phosphate (lysophosphatidic acid or LPA). Third, the enzyme 1-acyl-sn-glycerol-3-phosphate acyltransferase converts LPA into phosphatidic acid (PA or 1,2-diacyl-sn-glycerol 3-phosphate) by esterifying an acyl-group to the sn-2 position of the glycerol backbone. PA is then transferred to the inner mitochondrial membrane to continue cardiolipin synthesis. Fourth, magnesium-dependent phosphatidate cytidylyltransferase catalyzes the conversion of PA into CDP-diacylglycerol. Fifth, CDP-diacylglycerol--glycerol-3-phosphate 3-phosphatidyltransferase synthesizes phosphatidylglycerophosphate (PGP). Sixth, phosphatidylglycerophosphatase and protein-tyrosine phosphatase dephosphorylates PGP to form phosphatidylglycerol (PG). Last, cardiolipin synthase catalyzes the synthesis of cardiolipin by transferring a phosphatidyl group from a second CDP-diacylglycerol to PG. It requires a divalent metal cation cofactor. Newly synthesized cardiolipins undergo remodeling, a process carried out by the enzyme tafazzin. A mutated tafazzin gene disrupts this post-synthetic remodeling and causes Barth syndrome (BTHS), an X-linked human disease (PMID: 16973164). BTHS patients seem to lack acyl specificity and consequently, many potential cardiolipin species can exist (PMID: 16226238).

Steps:
1. NADH + Dihydroxyacetone phosphate + Hydrogen Ion => NAD + Glycerol 3-phosphate; enzyme: Glycerol-3-phosphate dehydrogenase [NAD(+)], cytoplasmic (GPD1)
2. Anteisotridecanoyl-CoA + Glycerol 3-phosphate => Coenzyme A + LPA(a-13:0/0:0); enzyme: Glycerol-3-phosphate acyltransferase 1, mitochondrial (GPAM)
3. Isoheptadecanoyl-CoA + LPA(a-13:0/0:0) => Coenzyme A + PA(a-13:0/i-17:0); enzyme: 1-acyl-sn-glycerol-3-phosphate acyltransferase epsilon (AGPAT5)
4. Cytidine triphosphate + PA(a-13:0/i-17:0) => CDP-DG(a-13:0/i-17:0) + Pyrophosphate; enzyme: Phosphatidate cytidylyltransferase 2 (CDS2); EC 2.7.7.41
5. CDP-DG(a-13:0/i-17:0) + Glycerol 3-phosphate => Cytidine monophosphate + PGP(a-13:0/i-17:0); enzyme: CDP-diacylglycerol--glycerol-3-phosphate 3-phosphatidyltransferase, mitochondrial (PGS1); EC 2.7.8.5
6. Water + PGP(a-13:0/i-17:0) => Phosphate + PG(a-13:0/i-17:0); enzyme: Phosphatidylglycerophosphatase and protein-tyrosine phosphatase 1 (PTPMT1)
7. CDP-DG(i-13:0/a-21:0) + PG(a-13:0/i-17:0) => Cytidine monophosphate + CL(a-13:0/i-17:0/i-13:0/a-21:0); enzyme: Cardiolipin synthase (CRLS1)

Linked pathways:
Glycolysis via Dihydroxyacetone phosphate

Proteins:
Phosphatidate cytidylyltransferase 2 (CDS2, O95674); Cardiolipin synthase (CRLS1, Q9UJA2); CDP-diacylglycerol--glycerol-3-phosphate 3-phosphatidyltransferase, mitochondrial (PGS1, Q32NB8); Glycerol-3-phosphate acyltransferase 1, mitochondrial (GPAM, Q9HCL2); Glycerol-3-phosphate dehydrogenase [NAD(+)], cytoplasmic (GPD1, P21695); Phosphatidylglycerophosphatase and protein-tyrosine phosphatase 1 (PTPMT1, Q8WUK0); 1-acyl-sn-glycerol-3-phosphate acyltransferase epsilon (AGPAT5, Q9NUQ2)

Metabolites:
Anteisotridecanoyl-CoA; CDP-DG(a-13:0/i-17:0); CDP-DG(i-13:0/a-21:0); CL(a-13:0/i-17:0/i-13:0/a-21:0); Coenzyme A; Cytidine monophosphate; Cytidine triphosphate; Dihydroxyacetone phosphate; Glycerol 3-phosphate; Hydrogen Ion; Isoheptadecanoyl-CoA; LPA(a-13:0/0:0); NAD; NADH; PA(a-13:0/i-17:0); PG(a-13:0/i-17:0); PGP(a-13:0/i-17:0); Phosphate; Pyrophosphate; Water

References:
PMID 16678169, PMID 21173190, PMID 22409430, PMID 18238778, PMID 16460752, PMID 24549054, PMID 7772607, PMID 14702039, PMID 17974005